A KEGG organism pathway
Organism: Aeromicrobium senzhongii (Prokaryotes > Bacteria > Actinomycetota > Aeromicrobium) (part 1 of 2)
Derived from the reference map by orthology, which does not show that the pathway is active here.

Reaction sequence 1:
1. Pyruvate <=> (S)-2-Acetolactate. (S)-2-Acetolactate + CO2 <=> 2 Pyruvate (R00226, EC 2.2.1.6). Catalysed by acetolactate synthase I/II/III large subunit: H9L21_09970; acetolactate synthase I/III small subunit: ilvN (H9L21_09965).
2. (S)-2-Acetolactate <=> 3-Hydroxy-3-methyl-2-oxobutanoic acid (R05071, EC 1.1.1.86). Catalysed by ketol-acid reductoisomerase: ilvC (H9L21_09960).
3. 3-Hydroxy-3-methyl-2-oxobutanoic acid <=> (R)-2,3-Dihydroxy-3-methylbutanoate. (R)-2,3-Dihydroxy-3-methylbutanoate + NADP+ <=> 3-Hydroxy-3-methyl-2-oxobutanoic acid + NADPH + H+ (R04440, EC 1.1.1.86). Catalysed by ketol-acid reductoisomerase: ilvC.
- Alternative to steps 2-3: (S)-2-Acetolactate => (R)-2,3-Dihydroxy-3-methylbutanoate. (R)-2,3-Dihydroxy-3-methylbutanoate + NADP+ <=> (S)-2-Acetolactate + NADPH + H+ (R04439, EC 1.1.1.86). Catalysed by ketol-acid reductoisomerase: ilvC.
4. (R)-2,3-Dihydroxy-3-methylbutanoate <=> 3-Methyl-2-oxobutanoic acid. (R)-2,3-Dihydroxy-3-methylbutanoate <=> 3-Methyl-2-oxobutanoic acid + H2O (R04441, EC 4.2.1.9). Catalysed by dihydroxy-acid dehydratase: ilvD (H9L21_09990).
5. 3-Methyl-2-oxobutanoic acid <=> L-Valine. L-Valine + 2-Oxoglutarate <=> 3-Methyl-2-oxobutanoic acid + L-Glutamate (R01214, EC 2.6.1.42). Catalysed by branched-chain amino acid aminotransferase: H9L21_06585, H9L21_09920.
6. New starting compound: 2-Oxobutanoate <=> (S)-2-Aceto-2-hydroxybutanoate. Pyruvate + 2-Oxobutanoate <=> (S)-2-Aceto-2-hydroxybutanoate + CO2 (R08648, EC 2.2.1.6). Catalysed by acetolactate synthase I/II/III large subunit: H9L21_09970; acetolactate synthase I/III small subunit: ilvN.
7. (S)-2-Aceto-2-hydroxybutanoate <=> (R)-3-Hydroxy-3-methyl-2-oxopentanoate (R05069, EC 1.1.1.86). Catalysed by ketol-acid reductoisomerase: ilvC.
8. (R)-3-Hydroxy-3-methyl-2-oxopentanoate <=> (R)-2,3-Dihydroxy-3-methylpentanoate. (R)-2,3-Dihydroxy-3-methylpentanoate + NADP+ <=> (R)-3-Hydroxy-3-methyl-2-oxopentanoate + NADPH + H+ (R05068, EC 1.1.1.86). Catalysed by ketol-acid reductoisomerase: ilvC.
9. (R)-2,3-Dihydroxy-3-methylpentanoate <=> (S)-3-Methyl-2-oxopentanoic acid. (R)-2,3-Dihydroxy-3-methylpentanoate <=> (S)-3-Methyl-2-oxopentanoic acid + H2O (R05070, EC 4.2.1.9). Catalysed by dihydroxy-acid dehydratase: ilvD.
10. (S)-3-Methyl-2-oxopentanoic acid <=> L-Isoleucine. L-Isoleucine + 2-Oxoglutarate <=> (S)-3-Methyl-2-oxopentanoic acid + L-Glutamate (R02199, EC 2.6.1.42). Catalysed by branched-chain amino acid aminotransferase: H9L21_06585, H9L21_09920.

Reaction sequence 2:
1. 5-Phospho-alpha-D-ribose 1-diphosphate <=> 1-(5-Phospho-D-ribosyl)-ATP. 1-(5-Phospho-D-ribosyl)-ATP + Diphosphate <=> ATP + 5-Phospho-alpha-D-ribose 1-diphosphate (R01071, EC 2.4.2.17). Catalysed by ATP phosphoribosyltransferase: H9L21_07155.
2. 1-(5-Phospho-D-ribosyl)-ATP <=> Phosphoribosyl-AMP. 1-(5-Phospho-D-ribosyl)-ATP + H2O <=> Phosphoribosyl-AMP + Diphosphate (R04035, EC 3.6.1.31). Catalysed by phosphoribosyl-ATP pyrophosphohydrolase: H9L21_07150.
3. Phosphoribosyl-AMP <=> 5-(5-Phospho-D-ribosylaminoformimino)-1-(5-phosphoribosyl)-imidazole-4-carboxamide. Phosphoribosyl-AMP + H2O <=> 5-(5-Phospho-D-ribosylaminoformimino)-1-(5-phosphoribosyl)-imidazole-4-carboxamide (R04037, EC 3.5.4.19). Catalysed by phosphoribosyl-AMP cyclohydrolase: hisI (H9L21_06185).
4. 5-(5-Phospho-D-ribosylaminoformimino)-1-(5-phosphoribosyl)-imidazole-4-carboxamide <=> N-(5'-Phospho-D-1'-ribulosylformimino)-5-amino-1-(5''-phospho-D-ribosyl)-4-imidazolecarboxamide (R04640, EC 5.3.1.16). Catalysed by phosphoribosyl isomerase A: priA (H9L21_06155).
5. N-(5'-Phospho-D-1'-ribulosylformimino)-5-amino-1-(5''-phospho-D-ribosyl)-4-imidazolecarboxamide <=> D-erythro-1-(Imidazol-4-yl)glycerol 3-phosphate. N-(5'-Phospho-D-1'-ribulosylformimino)-5-amino-1-(5''-phospho-D-ribosyl)-4-imidazolecarboxamide + L-Glutamine <=> D-erythro-1-(Imidazol-4-yl)glycerol 3-phosphate + 1-(5'-Phosphoribosyl)-5-amino-4-imidazolecarboxamide + L-Glutamate (R04558, EC 4.3.2.10). Catalysed by imidazole glycerol-phosphate synthase subunit HisF: hisF (H9L21_06170); imidazole glycerol-phosphate synthase subunit HisH: hisH (H9L21_06145).
6. D-erythro-1-(Imidazol-4-yl)glycerol 3-phosphate <=> 3-(Imidazol-4-yl)-2-oxopropyl phosphate. D-erythro-1-(Imidazol-4-yl)glycerol 3-phosphate <=> 3-(Imidazol-4-yl)-2-oxopropyl phosphate + H2O (R03457, EC 4.2.1.19). Catalysed by imidazoleglycerol-phosphate dehydratase: hisB (H9L21_06140).
7. 3-(Imidazol-4-yl)-2-oxopropyl phosphate <=> L-Histidinol phosphate. L-Histidinol phosphate + 2-Oxoglutarate <=> 3-(Imidazol-4-yl)-2-oxopropyl phosphate + L-Glutamate (R03243, EC 2.6.1.9). Catalysed by histidinol-phosphate aminotransferase: H9L21_06135, H9L21_14250.
8. L-Histidinol phosphate <=> L-Histidinol. L-Histidinol phosphate + H2O <=> L-Histidinol + Orthophosphate (R03013, EC 3.1.3.15). Catalysed by histidinol-phosphatase: hisN (H9L21_10695).
9. L-Histidinol <=> L-Histidinal. L-Histidinol + NAD+ <=> L-Histidinal + NADH + H+ (R03012, EC 1.1.1.23). Catalysed by histidinol dehydrogenase: hisD (H9L21_06130).
10. L-Histidinal <=> L-Histidine. L-Histidinal + H2O + NAD+ <=> L-Histidine + NADH + H+ (R01163, EC 1.1.1.23). Catalysed by histidinol dehydrogenase: hisD.

Reaction sequence 3:
1. L-Glutamyl-tRNA(Glu) <=> (S)-4-Amino-5-oxopentanoate. L-Glutamyl-tRNA(Glu) + NADPH + H+ <=> (S)-4-Amino-5-oxopentanoate + tRNA(Glu) + NADP+ (R04109, EC 1.2.1.70). Catalysed by glutamyl-tRNA reductase: H9L21_01935.
2. (S)-4-Amino-5-oxopentanoate <=> 5-Aminolevulinate. 5-Aminolevulinate <=> (S)-4-Amino-5-oxopentanoate (R02272, EC 5.4.3.8). Catalysed by glutamate-1-semialdehyde 2,1-aminomutase: hemL (H9L21_01955).
3. 5-Aminolevulinate <=> Porphobilinogen. 2 5-Aminolevulinate <=> Porphobilinogen + 2 H2O (R00036, EC 4.2.1.24). Catalysed by porphobilinogen synthase: hemB (H9L21_01950).
4. Porphobilinogen <=> Hydroxymethylbilane. 4 Porphobilinogen + H2O <=> Hydroxymethylbilane + 4 Ammonia (R00084, EC 2.5.1.61). Catalysed by hydroxymethylbilane synthase: hemC (H9L21_01940).
5. Hydroxymethylbilane <=> Uroporphyrinogen III. Hydroxymethylbilane <=> Uroporphyrinogen III + H2O (R03165, EC 4.2.1.75). Catalysed by uroporphyrinogen III methyltransferase / synthase: H9L21_01945.
6. Uroporphyrinogen III <=> Precorrin 2. 2 S-Adenosyl-L-methionine + Uroporphyrinogen III <=> 2 S-Adenosyl-L-homocysteine + Precorrin 2 (R03194, EC 2.1.1.107). Catalysed by uroporphyrin-III C-methyltransferase / precorrin-2 dehydrogenase / sirohydrochlorin ferrochelatase: cobA (H9L21_07865); uroporphyrinogen III methyltransferase / synthase: H9L21_01945.
7. Precorrin 2 <=> Sirohydrochlorin. Precorrin 2 + NAD+ <=> Sirohydrochlorin + NADH + H+ (R03947, EC 1.3.1.76). Catalysed by uroporphyrin-III C-methyltransferase / precorrin-2 dehydrogenase / sirohydrochlorin ferrochelatase: cobA.
8. Sirohydrochlorin <=> Siroheme. Siroheme + 2 H+ <=> Fe2+ + Sirohydrochlorin (R02864, EC 4.99.1.4). Catalysed by uroporphyrin-III C-methyltransferase / precorrin-2 dehydrogenase / sirohydrochlorin ferrochelatase: cobA.

Reaction sequence 4:
1. L-Aspartate <=> 4-Phospho-L-aspartate. ATP + L-Aspartate <=> ADP + 4-Phospho-L-aspartate (R00480, EC 2.7.2.4). Catalysed by aspartate kinase: H9L21_00565.
2. 4-Phospho-L-aspartate <=> L-Aspartate 4-semialdehyde. L-Aspartate 4-semialdehyde + Orthophosphate + NADP+ <=> 4-Phospho-L-aspartate + NADPH + H+ (R02291, EC 1.2.1.11). Catalysed by aspartate-semialdehyde dehydrogenase: H9L21_00560.
3. L-Aspartate 4-semialdehyde <=> L-Homoserine. L-Homoserine + NAD+ <=> L-Aspartate 4-semialdehyde + NADH + H+ (R01773, EC 1.1.1.3). Catalysed by homoserine dehydrogenase: H9L21_10515. Alternatively: L-Homoserine + NADP+ <=> L-Aspartate 4-semialdehyde + NADPH + H+ (R01775, EC 1.1.1.3). Catalysed by homoserine dehydrogenase: H9L21_10515.
4. L-Homoserine <=> O-Phospho-L-homoserine. ATP + L-Homoserine <=> ADP + O-Phospho-L-homoserine (R01771, EC 2.7.1.39). Catalysed by homoserine kinase: H9L21_10505.
5. O-Phospho-L-homoserine <=> L-Threonine. O-Phospho-L-homoserine + H2O <=> L-Threonine + Orthophosphate (R01466, EC 4.2.3.1). Catalysed by threonine synthase: H9L21_10510, H9L21_13190.

Reaction sequence 5:
1. Ammonia <=> L-Glutamine. ATP + L-Glutamate + Ammonia <=> ADP + Orthophosphate + L-Glutamine (R00253, EC 6.3.1.2). Catalysed by glutamine synthetase: glnT (H9L21_01685), H9L21_05525, glnA (H9L21_05675).
2. L-Glutamine <=> Carbamoyl phosphate. 2 ATP + L-Glutamine + HCO3- + H2O <=> 2 ADP + Orthophosphate + L-Glutamate + Carbamoyl phosphate (R00575, EC 6.3.5.5). Catalysed by carbamoyl-phosphate synthase large subunit: carB (H9L21_07050); carbamoyl-phosphate synthase small subunit: carA (H9L21_07045).
3. Carbamoyl phosphate <=> L-Citrulline. Carbamoyl phosphate + L-Ornithine <=> Orthophosphate + L-Citrulline (R01398, EC 2.1.3.3). Catalysed by ornithine carbamoyltransferase: argF (H9L21_09880).
4. L-Citrulline <=> N-(L-Arginino)succinate. ATP + L-Citrulline + L-Aspartate <=> AMP + Diphosphate + N-(L-Arginino)succinate (R01954, EC 6.3.4.5). Catalysed by argininosuccinate synthase: argG (H9L21_09905).
5. N-(L-Arginino)succinate <=> L-Arginine. N-(L-Arginino)succinate <=> Fumarate + L-Arginine (R01086, EC 4.3.2.1). Catalysed by argininosuccinate lyase: argH (H9L21_09870).
6. L-Arginine <=> CO2 + Ammonia. L-Arginine + 2 H2O <=> L-Ornithine + CO2 + 2 Ammonia (R13308, EC 3.5.3.27). Catalysed by arginine dihydrolase: H9L21_02465.

Reaction sequence 6:
1. 3-Methyl-2-oxobutanoic acid + Acetyl-CoA <=> alpha-Isopropylmalate. alpha-Isopropylmalate + CoA <=> Acetyl-CoA + 3-Methyl-2-oxobutanoic acid + H2O (R01213, EC 2.3.3.13). Catalysed by 2-isopropylmalate synthase: leuA (H9L21_05050), H9L21_07225.
2. alpha-Isopropylmalate <=> (2R,3S)-3-Isopropylmalate. alpha-Isopropylmalate <=> 2-Isopropylmaleate + H2O (R03968, EC 4.2.1.33). Catalysed by 3-isopropylmalate/(R)-2-methylmalate dehydratase large subunit: leuC (H9L21_05215); 3-isopropylmalate/(R)-2-methylmalate dehydratase small subunit: leuD (H9L21_05220). Then: (2R,3S)-3-Isopropylmalate <=> 2-Isopropylmaleate + H2O (R04001, EC 4.2.1.33). Catalysed by 3-isopropylmalate/(R)-2-methylmalate dehydratase large subunit: leuC; 3-isopropylmalate/(R)-2-methylmalate dehydratase small subunit: leuD.
3. (2R,3S)-3-Isopropylmalate => 4-Methyl-2-oxopentanoate. (2R,3S)-3-Isopropylmalate + NAD+ <=> (2S)-2-Isopropyl-3-oxosuccinate + NADH + H+ (R04426, EC 1.1.1.85). Catalysed by 3-isopropylmalate dehydrogenase: H9L21_09925. Then: 4-Methyl-2-oxopentanoate + CO2 <=> (2S)-2-Isopropyl-3-oxosuccinate (R01652). Non-enzymatic.

Reaction sequence 7:
1. D-Glucose 1-phosphate <=> dTDP-glucose. dTTP + D-Glucose 1-phosphate <=> Diphosphate + dTDP-glucose (R02328, EC 2.7.7.24). Catalysed by glucose-1-phosphate thymidylyltransferase: rfbA (H9L21_13470).
2. dTDP-glucose <=> dTDP-4-oxo-6-deoxy-D-glucose. dTDP-glucose <=> dTDP-4-oxo-6-deoxy-D-glucose + H2O (R06513, EC 4.2.1.46). Catalysed by dTDP-glucose 4,6-dehydratase: H9L21_09020, rfbB (H9L21_13465).
3. dTDP-4-oxo-6-deoxy-D-glucose <=> dTDP-4-dehydro-beta-L-rhamnose (R06514, EC 5.1.3.13). Catalysed by dTDP-4-dehydrorhamnose 3,5-epimerase/reductase: H9L21_13460.
4. dTDP-4-dehydro-beta-L-rhamnose <=> dTDP-L-rhamnose. dTDP-L-rhamnose + NADP+ <=> dTDP-4-dehydro-beta-L-rhamnose + NADPH + H+ (R02777, EC 1.1.1.133). Catalysed by dTDP-4-dehydrorhamnose 3,5-epimerase/reductase: H9L21_13460.

Reaction sequence 8:
1. Dimethylallyl diphosphate + Isopentenyl diphosphate <=> Geranyl diphosphate. Dimethylallyl diphosphate + Isopentenyl diphosphate <=> Diphosphate + Geranyl diphosphate (R01658, EC 2.5.1.1). Catalysed by geranylgeranyl diphosphate synthase, type I: H9L21_05945; geranylgeranyl diphosphate synthase, type II: H9L21_00140.
2. Geranyl diphosphate + Isopentenyl diphosphate <=> trans,trans-Farnesyl diphosphate. Geranyl diphosphate + Isopentenyl diphosphate <=> Diphosphate + trans,trans-Farnesyl diphosphate (R02003, EC 2.5.1.10). Catalysed by geranylgeranyl diphosphate synthase, type I: H9L21_05945; geranylgeranyl diphosphate synthase, type II: H9L21_00140.
3. trans,trans-Farnesyl diphosphate + Isopentenyl diphosphate <=> Geranylgeranyl diphosphate. trans,trans-Farnesyl diphosphate + Isopentenyl diphosphate <=> Diphosphate + Geranylgeranyl diphosphate (R02061, EC 2.5.1.29). Catalysed by geranylgeranyl diphosphate synthase, type I: H9L21_05945; geranylgeranyl diphosphate synthase, type II: H9L21_00140.

Reaction sequence 9 (genes listed for only part of it):
1. L-Glutamate <=> L-Glutamyl-tRNA(Glu). tRNA(Glu) + L-Glutamate + ATP <=> L-Glutamyl-tRNA(Glu) + Diphosphate + AMP (R05578, EC 6.1.1.17). Catalysed by glutamyl-tRNA synthetase: gluQRS (H9L21_01520), H9L21_05095.
2. L-Glutamyl-tRNA(Glu) <=> (S)-4-Amino-5-oxopentanoate. Reaction R04109 (H9L21_01935), as in step 1 of reaction sequence 3.
3. (S)-4-Amino-5-oxopentanoate <=> 5-Aminolevulinate. Reaction R02272 (hemL), as in step 2 of reaction sequence 3.
4. 5-Aminolevulinate <=> Porphobilinogen. Reaction R00036 (hemB), as in step 3 of reaction sequence 3.
5. Porphobilinogen <=> Hydroxymethylbilane. Reaction R00084 (hemC), as in step 4 of reaction sequence 3.
6. Hydroxymethylbilane <=> Uroporphyrinogen III. Reaction R03165 (H9L21_01945), as in step 5 of reaction sequence 3.
7. Uroporphyrinogen III <=> Coproporphyrinogen III. Uroporphyrinogen III <=> Coproporphyrinogen III + 4 CO2 (R03197, EC 4.1.1.37). Catalysed by uroporphyrinogen decarboxylase: hemE (H9L21_06490).
8. Coproporphyrinogen III <=> Protoporphyrinogen IX. Reaction R03220 or R06895. No gene is listed for this step.
9. Protoporphyrinogen IX <=> Protoporphyrin. Protoporphyrinogen IX + 3 Oxygen <=> Protoporphyrin + 3 Hydrogen peroxide (R03222, EC 1.3.3.4). Catalysed by protoporphyrinogen/coproporphyrinogen III oxidase: hemG (H9L21_06495).
10. Protoporphyrin <=> Heme. Protoporphyrin + Fe2+ <=> Heme + 2 H+ (R00310, EC 4.98.1.1). Catalysed by protoporphyrin/coproporphyrin ferrochelatase: H9L21_08825.

Reaction sequence 10 (genes listed for only part of it):
1. GTP <=> 2,5-Diamino-6-(5-phospho-D-ribosylamino)pyrimidin-4(3H)-one. GTP + 4 H2O <=> Formate + 2,5-Diamino-6-(5-phospho-D-ribosylamino)pyrimidin-4(3H)-one + 2 Orthophosphate (R00425, EC 3.5.4.25). Catalysed by 3,4-dihydroxy 2-butanone 4-phosphate synthase / GTP cyclohydrolase II: H9L21_07140.
2. 2,5-Diamino-6-(5-phospho-D-ribosylamino)pyrimidin-4(3H)-one <=> 5-Amino-6-(5'-phosphoribosylamino)uracil. 2,5-Diamino-6-(5-phospho-D-ribosylamino)pyrimidin-4(3H)-one + H2O <=> 5-Amino-6-(5'-phosphoribosylamino)uracil + Ammonia (R03459, EC 3.5.4.26). Catalysed by diaminohydroxyphosphoribosylaminopyrimidine deaminase / 5-amino-6-(5-phosphoribosylamino)uracil reductase: ribD (H9L21_07130).
3. 5-Amino-6-(5'-phosphoribosylamino)uracil <=> 5-Amino-6-(5'-phospho-D-ribitylamino)uracil. 5-Amino-6-(5'-phospho-D-ribitylamino)uracil + NADP+ <=> 5-Amino-6-(5'-phosphoribosylamino)uracil + NADPH + H+ (R03458, EC 1.1.1.193). Catalysed by diaminohydroxyphosphoribosylaminopyrimidine deaminase / 5-amino-6-(5-phosphoribosylamino)uracil reductase: ribD.
4. 5-Amino-6-(5'-phospho-D-ribitylamino)uracil <=> 5-Amino-6-(1-D-ribitylamino)uracil. Reaction R07280. No gene is listed for this step.
5. New starting compound: D-Ribulose 5-phosphate <=> L-3,4-Dihydroxybutan-2-one 4-phosphate. D-Ribulose 5-phosphate <=> L-3,4-Dihydroxybutan-2-one 4-phosphate + Formate (R07281, EC 4.1.99.12). Catalysed by 3,4-dihydroxy 2-butanone 4-phosphate synthase / GTP cyclohydrolase II: H9L21_07140.
6. 5-Amino-6-(1-D-ribitylamino)uracil + L-3,4-Dihydroxybutan-2-one 4-phosphate <=> 6,7-Dimethyl-8-(D-ribityl)lumazine. 5-Amino-6-(1-D-ribitylamino)uracil + L-3,4-Dihydroxybutan-2-one 4-phosphate <=> 6,7-Dimethyl-8-(D-ribityl)lumazine + 2 H2O + Orthophosphate (R04457, EC 2.5.1.78). Catalysed by 6,7-dimethyl-8-ribityllumazine synthase: H9L21_07145.
7. 6,7-Dimethyl-8-(D-ribityl)lumazine <=> Riboflavin. 2 6,7-Dimethyl-8-(D-ribityl)lumazine <=> Riboflavin + 5-Amino-6-(1-D-ribitylamino)uracil (R00066, EC 2.5.1.9). Catalysed by riboflavin synthase: H9L21_07135.
8. Riboflavin <=> FMN. ATP + Riboflavin <=> ADP + FMN (R00549, EC 2.7.1.26). Catalysed by riboflavin kinase / FMN adenylyltransferase: H9L21_09400.
9. FMN <=> FAD. ATP + FMN <=> Diphosphate + FAD (R00161, EC 2.7.7.2). Catalysed by riboflavin kinase / FMN adenylyltransferase: H9L21_09400.

Reaction sequence 11 (genes listed for only part of it):
1. Chorismate <=> Isochorismate (R01717, EC 5.4.4.2). Catalysed by menaquinone-specific isochorismate synthase: H9L21_02065.
2. Isochorismate <=> 2-Succinyl-5-enolpyruvyl-6-hydroxy-3-cyclohexene-1-carboxylate. Isochorismate + 2-Oxoglutarate <=> 2-Succinyl-5-enolpyruvyl-6-hydroxy-3-cyclohexene-1-carboxylate + CO2 (R08165, EC 2.2.1.9). Catalysed by 2-succinyl-5-enolpyruvyl-6-hydroxy-3-cyclohexene-1-carboxylate synthase: menD (H9L21_02035).
3. 2-Succinyl-5-enolpyruvyl-6-hydroxy-3-cyclohexene-1-carboxylate <=> (1R,6R)-6-Hydroxy-2-succinylcyclohexa-2,4-diene-1-carboxylate. Reaction R08166. No gene is listed for this step.
4. (1R,6R)-6-Hydroxy-2-succinylcyclohexa-2,4-diene-1-carboxylate <=> 2-Succinylbenzoate. 2-Succinylbenzoate + H2O <=> (1R,6R)-6-Hydroxy-2-succinylcyclohexa-2,4-diene-1-carboxylate (R04031, EC 4.2.1.113). Catalysed by o-succinylbenzoate synthase: H9L21_02030.
5. 2-Succinylbenzoate <=> 2-Succinylbenzoyl-CoA. ATP + 2-Succinylbenzoate + CoA <=> AMP + Diphosphate + 2-Succinylbenzoyl-CoA (R04030, EC 6.2.1.26). Catalysed by o-succinylbenzoate---CoA ligase: H9L21_02020.
6. 2-Succinylbenzoyl-CoA <=> 1,4-Dihydroxy-2-naphthoyl-CoA. 2-Succinylbenzoyl-CoA <=> 1,4-Dihydroxy-2-naphthoyl-CoA + H2O (R07263, EC 4.1.3.36). Catalysed by naphthoate synthase: menB (H9L21_13670).
7. 1,4-Dihydroxy-2-naphthoyl-CoA <=> 1,4-Dihydroxy-2-naphthoate. 1,4-Dihydroxy-2-naphthoyl-CoA + H2O <=> 1,4-Dihydroxy-2-naphthoate + CoA (R07262, EC 3.1.2.28). Catalysed by 1,4-dihydroxy-2-naphthoyl-CoA hydrolase: H9L21_14880.
8. 1,4-Dihydroxy-2-naphthoate + all-trans-Polyprenyl diphosphate <=> Demethylmenaquinol. all-trans-Polyprenyl diphosphate + 1,4-Dihydroxy-2-naphthoate <=> Demethylmenaquinol + Diphosphate + CO2 (R10757, EC 2.5.1.74). Catalysed by 1,4-dihydroxy-2-naphthoate polyprenyltransferase: H9L21_02015.
9. Demethylmenaquinol <=> Menaquinol. Demethylmenaquinol + S-Adenosyl-L-methionine <=> Menaquinol + S-Adenosyl-L-homocysteine (R09736, EC 2.1.1.163). Catalysed by demethylmenaquinone methyltransferase / 2-methoxy-6-polyprenyl-1,4-benzoquinol methylase: H9L21_02070.

Reaction sequence 12 (genes listed for only part of it):
1. D-Glyceraldehyde 3-phosphate + Pyruvate <=> 1-Deoxy-D-xylulose 5-phosphate. Pyruvate + D-Glyceraldehyde 3-phosphate <=> 1-Deoxy-D-xylulose 5-phosphate + CO2 (R05636, EC 2.2.1.7). Catalysed by 1-deoxy-D-xylulose-5-phosphate synthase: H9L21_08745.
2. 1-Deoxy-D-xylulose 5-phosphate <=> 2-C-Methyl-D-erythritol 4-phosphate. 2-C-Methyl-D-erythritol 4-phosphate + NADP+ <=> 1-Deoxy-D-xylulose 5-phosphate + NADPH + H+ (R05688, EC 1.1.1.267). Catalysed by 1-deoxy-D-xylulose-5-phosphate reductoisomerase: H9L21_09525.
3. 2-C-Methyl-D-erythritol 4-phosphate <=> 4-(Cytidine 5'-diphospho)-2-C-methyl-D-erythritol. Reaction R05633. No gene is listed for this step.
4. 4-(Cytidine 5'-diphospho)-2-C-methyl-D-erythritol <=> 2-Phospho-4-(cytidine 5'-diphospho)-2-C-methyl-D-erythritol. 4-(Cytidine 5'-diphospho)-2-C-methyl-D-erythritol + ATP <=> 2-Phospho-4-(cytidine 5'-diphospho)-2-C-methyl-D-erythritol + ADP (R05634, EC 2.7.1.148). Catalysed by 4-diphosphocytidyl-2-C-methyl-D-erythritol kinase: H9L21_03205.
5. 2-Phospho-4-(cytidine 5'-diphospho)-2-C-methyl-D-erythritol <=> 2-C-Methyl-D-erythritol 2,4-cyclodiphosphate. 2-Phospho-4-(cytidine 5'-diphospho)-2-C-methyl-D-erythritol <=> 2-C-Methyl-D-erythritol 2,4-cyclodiphosphate + CMP (R05637, EC 4.6.1.12). Catalysed by 2-C-methyl-D-erythritol 2,4-cyclodiphosphate synthase: H9L21_13315.
6. 2-C-Methyl-D-erythritol 2,4-cyclodiphosphate <=> 1-Hydroxy-2-methyl-2-butenyl 4-diphosphate. 2-C-Methyl-D-erythritol 2,4-cyclodiphosphate + 2 Reduced ferredoxin <=> 1-Hydroxy-2-methyl-2-butenyl 4-diphosphate + H2O + 2 Oxidized ferredoxin (R08689, EC 1.17.7.1). Catalysed by (E)-4-hydroxy-3-methylbut-2-enyl-diphosphate synthase: ispG (H9L21_09515). Alternatively: 1-Hydroxy-2-methyl-2-butenyl 4-diphosphate + H2O + Oxidized flavodoxin <=> 2-C-Methyl-D-erythritol 2,4-cyclodiphosphate + Reduced flavodoxin (R10859, EC 1.17.7.3). Catalysed by (E)-4-hydroxy-3-methylbut-2-enyl-diphosphate synthase: ispG.
7. 1-Hydroxy-2-methyl-2-butenyl 4-diphosphate <=> Isopentenyl diphosphate. 1-Hydroxy-2-methyl-2-butenyl 4-diphosphate + 2 Reduced ferredoxin + 2 H+ <=> Isopentenyl diphosphate + 2 Oxidized ferredoxin + H2O (R05884, EC 1.17.7.4). Catalysed by 4-hydroxy-3-methylbut-2-en-1-yl diphosphate reductase: H9L21_03780.
8. Isopentenyl diphosphate <=> Dimethylallyl diphosphate (R01123, EC 5.3.3.2). Catalysed by isopentenyl-diphosphate Delta-isomerase: idi (H9L21_00145).

Reaction sequence 13 (genes listed for only part of it):
1. L-Aspartate <=> 4-Phospho-L-aspartate. Reaction R00480 (H9L21_00565), as in step 1 of reaction sequence 4.
2. 4-Phospho-L-aspartate <=> L-Aspartate 4-semialdehyde. Reaction R02291 (H9L21_00560), as in step 2 of reaction sequence 4.
3. L-Aspartate 4-semialdehyde <=> (2S,4S)-4-Hydroxy-2,3,4,5-tetrahydrodipicolinate. L-Aspartate 4-semialdehyde + Pyruvate <=> (2S,4S)-4-Hydroxy-2,3,4,5-tetrahydrodipicolinate + H2O (R10147, EC 4.3.3.7). Catalysed by 4-hydroxy-tetrahydrodipicolinate synthase: dapA (H9L21_09295).
4. (2S,4S)-4-Hydroxy-2,3,4,5-tetrahydrodipicolinate <=> 2,3,4,5-Tetrahydrodipicolinate. 2,3,4,5-Tetrahydrodipicolinate + NAD+ + H2O <=> (2S,4S)-4-Hydroxy-2,3,4,5-tetrahydrodipicolinate + NADH + H+ (R04198, EC 1.17.1.8). Catalysed by 4-hydroxy-tetrahydrodipicolinate reductase: H9L21_09355. Alternatively: 2,3,4,5-Tetrahydrodipicolinate + NADP+ + H2O <=> (2S,4S)-4-Hydroxy-2,3,4,5-tetrahydrodipicolinate + NADPH + H+ (R04199, EC 1.17.1.8). Catalysed by 4-hydroxy-tetrahydrodipicolinate reductase: H9L21_09355.
5. 2,3,4,5-Tetrahydrodipicolinate <=> LL-2,6-Diaminoheptanedioate. Reaction R07613. No gene is listed for this step.
6. LL-2,6-Diaminoheptanedioate <=> meso-2,6-Diaminoheptanedioate (R02735, EC 5.1.1.7). Catalysed by diaminopimelate epimerase: H9L21_06240.
7. meso-2,6-Diaminoheptanedioate <=> L-Lysine. meso-2,6-Diaminoheptanedioate <=> L-Lysine + CO2 (R00451, EC 4.1.1.20). Catalysed by diaminopimelate decarboxylase: lysA (H9L21_10530).

Reaction sequence 14 (genes listed for only part of it):
1. Phosphoenolpyruvate + D-Erythrose 4-phosphate <=> 2-Dehydro-3-deoxy-D-arabino-heptonate 7-phosphate. Phosphoenolpyruvate + D-Erythrose 4-phosphate + H2O <=> 2-Dehydro-3-deoxy-D-arabino-heptonate 7-phosphate + Orthophosphate (R01826, EC 2.5.1.54). Catalysed by 3-deoxy-7-phosphoheptulonate synthase: H9L21_05935.
2. 2-Dehydro-3-deoxy-D-arabino-heptonate 7-phosphate <=> 3-Dehydroquinate. 2-Dehydro-3-deoxy-D-arabino-heptonate 7-phosphate <=> 3-Dehydroquinate + Orthophosphate (R03083, EC 4.2.3.4). Catalysed by 3-dehydroquinate synthase: H9L21_06850.
3. 3-Dehydroquinate <=> 3-Dehydroshikimate. 3-Dehydroquinate <=> 3-Dehydroshikimate + H2O (R03084, EC 4.2.1.10). Catalysed by 3-dehydroquinate dehydratase II: aroQ (H9L21_00680).
4. 3-Dehydroshikimate <=> Shikimate. Reaction R02413. No gene is listed for this step.
5. Shikimate <=> Shikimate 3-phosphate. ATP + Shikimate <=> ADP + Shikimate 3-phosphate (R02412, EC 2.7.1.71). Catalysed by shikimate kinase: H9L21_06845.
6. Shikimate 3-phosphate <=> 5-O-(1-Carboxyvinyl)-3-phosphoshikimate. Phosphoenolpyruvate + Shikimate 3-phosphate <=> Orthophosphate + 5-O-(1-Carboxyvinyl)-3-phosphoshikimate (R03460, EC 2.5.1.19). Catalysed by 3-phosphoshikimate 1-carboxyvinyltransferase: aroA (H9L21_10685).
7. 5-O-(1-Carboxyvinyl)-3-phosphoshikimate <=> Chorismate. 5-O-(1-Carboxyvinyl)-3-phosphoshikimate <=> Chorismate + Orthophosphate (R01714, EC 4.2.3.5). Catalysed by chorismate synthase: aroC (H9L21_06840).

Reaction sequence 15 (genes listed for only part of it):
1. Chorismate <=> Anthranilate. Reaction R00985 or R00986. No gene is listed for this step.
2. Anthranilate <=> N-(5-Phospho-D-ribosyl)anthranilate. N-(5-Phospho-D-ribosyl)anthranilate + Diphosphate <=> Anthranilate + 5-Phospho-alpha-D-ribose 1-diphosphate (R01073, EC 2.4.2.18). Catalysed by anthranilate phosphoribosyltransferase: trpD (H9L21_05880).
3. N-(5-Phospho-D-ribosyl)anthranilate <=> 1-(2-Carboxyphenylamino)-1-deoxy-D-ribulose 5-phosphate (R03509, EC 5.3.1.24). Catalysed by phosphoribosylanthranilate isomerase: H9L21_06640; phosphoribosyl isomerase A: priA.
4. 1-(2-Carboxyphenylamino)-1-deoxy-D-ribulose 5-phosphate <=> Indoleglycerol phosphate. 1-(2-Carboxyphenylamino)-1-deoxy-D-ribulose 5-phosphate <=> Indoleglycerol phosphate + CO2 + H2O (R03508, EC 4.1.1.48). Catalysed by indole-3-glycerol phosphate synthase: trpC (H9L21_06215).
5. Indoleglycerol phosphate <=> L-Tryptophan. L-Serine + Indoleglycerol phosphate <=> L-Tryptophan + D-Glyceraldehyde 3-phosphate + H2O (R02722, EC 4.2.1.20). Catalysed by tryptophan synthase alpha chain: H9L21_06225; tryptophan synthase beta chain: trpB (H9L21_06220).

Reaction sequence 16 (genes listed for only part of it):
1. Acetyl-CoA + Oxaloacetate <=> Citrate. Citrate + CoA <=> Acetyl-CoA + H2O + Oxaloacetate (R00351, EC 2.3.3.1). Catalysed by citrate synthase: H9L21_02920, H9L21_13030.
2. Citrate <=> cis-Aconitate. Citrate <=> cis-Aconitate + H2O (R01325, EC 4.2.1.3). Catalysed by aconitate hydratase: acnA (H9L21_08755).
3. cis-Aconitate <=> Isocitrate. Isocitrate <=> cis-Aconitate + H2O (R01900, EC 4.2.1.3). Catalysed by aconitate hydratase: acnA.
4. Isocitrate <=> Glyoxylate. Reaction R00479. No gene is listed for this step.
5. Acetyl-CoA + Glyoxylate => (S)-Malate. Reaction R00472 or R00473 then R10612. No gene is listed for this step.
6. (S)-Malate <=> Oxaloacetate. (S)-Malate + NAD+ <=> Oxaloacetate + NADH + H+ (R00342, EC 1.1.1.37). Catalysed by malate dehydrogenase: H9L21_12935.

Reaction sequence 17 (genes listed for only part of it):
1. L-Valine <=> 3-Methyl-2-oxobutanoic acid. Reaction R01214 (H9L21_06585, H9L21_09920), as in step 5 of reaction sequence 1.
2. 3-Methyl-2-oxobutanoic acid <=> 2-Dehydropantoate. 5,10-Methylenetetrahydrofolate + 3-Methyl-2-oxobutanoic acid + H2O <=> Tetrahydrofolate + 2-Dehydropantoate (R01226, EC 2.1.2.11). Catalysed by 3-methyl-2-oxobutanoate hydroxymethyltransferase: panB (H9L21_05510).
3. 2-Dehydropantoate <=> (R)-Pantoate. Reaction R02472. No gene is listed for this step.
4. New starting compound: L-Aspartate <=> beta-Alanine. L-Aspartate <=> beta-Alanine + CO2 (R00489, EC 4.1.1.11, 4.1.1.15). Catalysed by aspartate 1-decarboxylase: H9L21_01715; glutamate decarboxylase: H9L21_07685.
5. (R)-Pantoate + beta-Alanine <=> Pantothenate. ATP + (R)-Pantoate + beta-Alanine <=> AMP + Diphosphate + Pantothenate (R02473, EC 6.3.2.1). Catalysed by pantoate--beta-alanine ligase: H9L21_01710.

Reaction sequence 18:
1. Chorismate <=> Prephenate (R01715, EC 5.4.99.5). Catalysed by chorismate mutase: H9L21_01020.
2. Prephenate <=> Phenylpyruvate. Prephenate <=> Phenylpyruvate + H2O + CO2 (R01373, EC 4.2.1.51). Catalysed by prephenate dehydratase: H9L21_12790.
3. Phenylpyruvate <=> L-Phenylalanine. L-Phenylalanine + 2-Oxoglutarate <=> Phenylpyruvate + L-Glutamate (R00694, EC 2.6.1.9). Catalysed by histidinol-phosphate aminotransferase: H9L21_06135, H9L21_14250.

Further reactions:
- OPC8-CoA <=> trans-2-Enoyl-OPC8-CoA. OPC8-CoA + FAD <=> trans-2-Enoyl-OPC8-CoA + FADH2 (R07888, EC 1.3.3.6). Catalysed by acyl-CoA oxidase: H9L21_13630.
- OPC6-CoA <=> trans-2-Enoyl-OPC6-CoA. OPC6-CoA + FAD <=> trans-2-Enoyl-OPC6-CoA + FADH2 (R07892, EC 1.3.3.6). Catalysed by acyl-CoA oxidase: H9L21_13630.
- OPC4-CoA <=> trans-2-Enoyl-OPC4-CoA. OPC4-CoA + FAD <=> trans-2-Enoyl-OPC4-CoA + FADH2 (R07896, EC 1.3.3.6). Catalysed by acyl-CoA oxidase: H9L21_13630.
- Acetyl-CoA <=> Acetoacetyl-CoA. 2 Acetyl-CoA <=> CoA + Acetoacetyl-CoA (R00238, EC 2.3.1.9). Catalysed by acetyl-CoA C-acetyltransferase: H9L21_02625, H9L21_02780, H9L21_02790, H9L21_08720, H9L21_10335, H9L21_11715, H9L21_12355, H9L21_14670.
- Chorismate <=> 2-Amino-2-deoxyisochorismate. 2-Amino-2-deoxyisochorismate + L-Glutamate <=> Chorismate + L-Glutamine (R08956, EC 2.6.1.86). Catalysed by 2-amino-4-deoxychorismate synthase: H9L21_14320.
- 2-Phosphoglycolate <=> Glycolate. 2-Phosphoglycolate + H2O <=> Glycolate + Orthophosphate (R01334, EC 3.1.3.18). Catalysed by phosphoglycolate phosphatase: H9L21_00600.
- Hydrogen peroxide <=> Oxygen. 2 Hydrogen peroxide <=> Oxygen + 2 H2O (R00009, EC 1.11.1.6). Catalysed by catalase: H9L21_11050.
- Glycine <=> L-Serine. 5,10-Methylenetetrahydrofolate + Glycine + H2O <=> Tetrahydrofolate + L-Serine (R00945, EC 2.1.2.1). Catalysed by glycine hydroxymethyltransferase: H9L21_00205.
- Glycine <=> Ammonia. Glycine + Tetrahydrofolate + NAD+ <=> 5,10-Methylenetetrahydrofolate + Ammonia + CO2 + NADH + H+ (R01221, EC 1.4.1.27). Catalysed by glycine cleavage system P protein (glycine dehydrogenase): gcvP (H9L21_07845); dihydrolipoyl dehydrogenase: lpdA (H9L21_05735); glycine cleavage system T protein (aminomethyltransferase): gcvT (H9L21_05755); glycine cleavage system H protein: gcvH (H9L21_07820).
- 2-Methoxy-6-all-trans-polyprenyl-1,4-benzoquinol <=> 5-Methoxy-2-methyl-3-(all-trans-polyprenyl)benzene-1,4-diol. S-Adenosyl-L-methionine + 2-Methoxy-6-all-trans-polyprenyl-1,4-benzoquinol <=> S-Adenosyl-L-homocysteine + 5-Methoxy-2-methyl-3-(all-trans-polyprenyl)benzene-1,4-diol (R09737, EC 2.1.1.201). Catalysed by demethylmenaquinone methyltransferase / 2-methoxy-6-polyprenyl-1,4-benzoquinol methylase: H9L21_02070.
- D-Fructose 6-phosphate <=> D-Mannose 6-phosphate. D-Mannose 6-phosphate <=> D-Fructose 6-phosphate (R00772, EC 5.3.1.8). Catalysed by mannose-6-phosphate isomerase: manA (H9L21_01365).
- D-Mannose 6-phosphate <=> D-Mannose 1-phosphate (R01818, EC 5.4.2.8). Catalysed by phosphomannomutase: H9L21_12635.
- D-Mannose 1-phosphate <=> GDP-mannose. GTP + D-Mannose 1-phosphate <=> Diphosphate + GDP-mannose (R00885, EC 2.7.7.13). Catalysed by mannose-1-phosphate guanylyltransferase: H9L21_09115; mannose-1-phosphate guanylyltransferase: H9L21_01355.
- Indoleglycerol phosphate <=> Indole. Indoleglycerol phosphate <=> Indole + D-Glyceraldehyde 3-phosphate (R02340, EC 4.2.1.20). Catalysed by tryptophan synthase alpha chain: H9L21_06225; tryptophan synthase beta chain: trpB.
- L-Methionine <=> S-Adenosyl-L-methionine. Orthophosphate + Diphosphate + S-Adenosyl-L-methionine <=> ATP + L-Methionine + H2O (R00177, EC 2.5.1.6). Catalysed by S-adenosylmethionine synthetase: H9L21_07105.
- Fe-coproporphyrin III <=> Heme. Fe-coproporphyrin III + 2 Hydrogen peroxide <=> Heme + 2 CO2 + 4 H2O (R11522, EC 1.3.98.5). Catalysed by hydrogen peroxide-dependent heme synthase: H9L21_06500.
- L-Arogenate <=> L-Phenylalanine. L-Arogenate <=> L-Phenylalanine + H2O + CO2 (R00691, EC 4.2.1.51). Catalysed by prephenate dehydratase: H9L21_12790.
- O-Acetyl-L-serine + Hydrogen sulfide <=> L-Cysteine. O-Acetyl-L-serine + Hydrogen sulfide <=> L-Cysteine + Acetate (R00897, EC 2.5.1.47). Catalysed by cysteine synthase: H9L21_02010.
- trans,trans-Farnesyl diphosphate <=> di-trans,poly-cis-Undecaprenyl diphosphate. trans,trans-Farnesyl diphosphate + 8 Isopentenyl diphosphate <=> di-trans,poly-cis-Undecaprenyl diphosphate + 8 Diphosphate (R06447, EC 2.5.1.31). Catalysed by undecaprenyl diphosphate synthase: H9L21_05080.
- Acetyl-CoA <=> Malonyl-CoA. ATP + Acetyl-CoA + HCO3- <=> ADP + Orthophosphate + Malonyl-CoA (R00742, EC 6.4.1.2). Catalysed by acetyl-CoA carboxylase, biotin carboxylase subunit: H9L21_02745; acetyl-CoA carboxylase biotin carboxyl carrier protein: H9L21_02705, H9L21_12310; acetyl-CoA/propionyl-CoA/long-chain acyl-CoA carboxylase, biotin carboxylase, biotin carboxyl carrier protein: H9L21_12575; acetyl-CoA/propionyl-CoA carboxylase carboxyl transferase subunit: H9L21_12315.
- Acetaldehyde <=> Acetate. Acetaldehyde + NAD+ + H2O <=> Acetate + NADH + H+ (R00710, EC 1.2.1.3). Catalysed by aldehyde dehydrogenase (NAD+): H9L21_12655.
- Acetate <=> Acetyl-CoA. ATP + Acetate + CoA <=> AMP + Diphosphate + Acetyl-CoA (R00235, EC 6.2.1.1). Catalysed by acetyl-CoA synthetase: acs (H9L21_00445), H9L21_11730.
- cis-beta-D-Glucosyl-2-hydroxycinnamate <=> cis-2-Hydroxycinnamate. cis-beta-D-Glucosyl-2-hydroxycinnamate + H2O <=> cis-2-Hydroxycinnamate + D-Glucose (R04998, EC 3.2.1.21). Catalysed by beta-glucosidase: H9L21_09370, H9L21_11920.
- Malonyl-CoA <=> Dodecanoyl-[acyl-carrier protein]. Malonyl-CoA + Acetyl-CoA <=> Dodecanoyl-[acyl-carrier protein] (R11671). Catalysed by 3-oxoacyl-[acyl-carrier protein] reductase: H9L21_08725, H9L21_11705, fabG (H9L21_11720), fabG (H9L21_12320).
- Pyruvate <=> Phosphoenolpyruvate. ATP + Pyruvate <=> ADP + Phosphoenolpyruvate (R00200, EC 2.7.1.40). Catalysed by pyruvate kinase: pyk (H9L21_09180).
- Pyruvate <=> Acetyl-CoA. Pyruvate + CoA + NAD+ <=> Acetyl-CoA + CO2 + NADH + H+ (R00209, EC 1.2.1.104). Catalysed by pyruvate dehydrogenase E1 component: aceE (H9L21_05400); dihydrolipoyl dehydrogenase: lpdA; pyruvate dehydrogenase E2 component (dihydrolipoyllysine-residue acetyltransferase): sucB (H9L21_05730).
- Oxaloacetate <=> Phosphoenolpyruvate. GTP + Oxaloacetate <=> GDP + Phosphoenolpyruvate + CO2 (R00431, EC 4.1.1.32). Catalysed by phosphoenolpyruvate carboxykinase (GTP): H9L21_07770.
- Oxaloacetate <=> Phosphoenolpyruvate. ITP + Oxaloacetate <=> IDP + Phosphoenolpyruvate + CO2 (R00726, EC 4.1.1.32). Catalysed by phosphoenolpyruvate carboxykinase (GTP): H9L21_07770.

The pathway described above: Biosynthesis of secondary metabolites - Aeromicrobium senzhongii
KEGG pathway asez01110
Class: Pathway map
